Carbon fixation in photosynthetic organisms in Lachnoclostridium sp. YL32
Subsystem of 1834196.0 (lanl/friendlyNets), a genome-scale metabolic model of Lachnoclostridium sp. YL32. It holds 3 reactions and 19 genes.
The model file names no subsystems; reactions are grouped by the subsystem or pathway that their identifiers have in BiGG, VMH, KEGG or MetaCyc, so a group may be only a fragment of its pathway.

1. Sedoheptulose 1,7-bisphosphate D-glyceraldehyde-3-phosphate-lyase, EC 4.1.2.-, 4.1.2.13
   Sedoheptulose 1,7-bisphosphate <-> D-Erythrose4-phosphate + Glycerone-phosphate  (cytosol)
   Genes: WP_065551426.1 or WP_065549557.1 or WP_236946189.1 or WP_027640330.1 or WP_065549749.1

2. D-Fructose 6-phosphate:D-glyceraldehyde-3-phosphate glycolaldehyde transferase, EC 2.2.1.1
   D-fructose-6-phosphate + Glyceraldehyde3-phosphate <-> D-Xylulose5-phosphate + D-Erythrose4-phosphate  (cytosol)
   Genes: WP_065549573.1 or WP_065548568.1 or WP_065550296.1 or WP_065550782.1 or WP_065549462.1 or WP_236945872.1 or WP_065547612.1 or WP_235388706.1 or WP_065549461.1 or WP_065550295.1 or WP_065549572.1 or WP_065550781.1 or WP_235388705.1 or WP_065548209.1

3. D-fructose-6-phosphate D-erythrose-4-phosphate-lyase (adding phosphate, acetyl-phosphate-forming), EC 4.1.2.22
   Phosphate + 6-O-phosphonato-beta-D-fructofuranose -> H2O + Acetylphosphate + D-Erythrose4-phosphate  (cytosol)